Pathway: Biosynthesis of secondary metabolites - Nicotiana attenuata (coyote tobacco) (part 6 of 6)
KEGG pathway nau01110
Organism: Nicotiana attenuata (coyote tobacco) (Eukaryotes > Plants > Eudicots > Nightshade family)
Projected from a reference pathway through KEGG orthologs, so not all of it need apply to this organism.

Further reactions:
- IMP <=> 1-(5'-Phosphoribosyl)-5-formamido-4-imidazolecarboxamide. IMP + H2O <=> 1-(5'-Phosphoribosyl)-5-formamido-4-imidazolecarboxamide (R01127, EC 3.5.4.10). Catalysed by phosphoribosylaminoimidazolecarboxamide formyltransferase / IMP cyclohydrolase: 109209938.
- IMP <=> Xanthosine 5'-phosphate. IMP + NAD+ + H2O <=> Xanthosine 5'-phosphate + NADH + H+ (R01130, EC 1.1.1.205). Catalysed by IMP dehydrogenase: 109212974, 109234350.
- Xanthosine 5'-phosphate <=> Xanthine. Xanthosine 5'-phosphate + Diphosphate <=> Xanthine + 5-Phospho-alpha-D-ribose 1-diphosphate (R02142, EC 2.4.2.8). Catalysed by hypoxanthine phosphoribosyltransferase: 109243011.
- Xanthosine 5'-phosphate <=> Xanthosine. Xanthosine 5'-phosphate + H2O <=> Xanthosine + Orthophosphate (R02719, EC 3.1.3.5). Catalysed by 5'/3'-nucleotidase: 109207220, 109211432, 109212736, 109225645.
- L-Asparagine <=> L-Aspartate. L-Asparagine + H2O <=> L-Aspartate + Ammonia (R00485, EC 3.5.1.1). Catalysed by L-asparaginase / beta-aspartyl-peptidase: 109208775, 109223770.
- Sulfate <=> Adenylyl sulfate. ATP + Sulfate <=> Diphosphate + Adenylyl sulfate (R00529, EC 2.7.7.4). Catalysed by 3'-phosphoadenosine 5'-phosphosulfate synthase: 109214955, 109217391, 109232216.
- L-Asparagine <=> L-Aspartate. ATP + L-Aspartate + L-Glutamine + H2O <=> AMP + Diphosphate + L-Asparagine + L-Glutamate (R00578, EC 6.3.5.4). Catalysed by asparagine synthase (glutamine-hydrolysing): 109210710, 109214425, 109229013.
- N-Acetylornithine <=> L-Ornithine. N-Acetylornithine + H2O <=> Acetate + L-Ornithine (R00669, EC 3.5.1.14, 3.5.1.16). Catalysed by acetylornithine deacetylase: 109205491; aminoacylase: 109207749, 109239313.
- (S)-Lactate <=> Pyruvate. (S)-Lactate + NAD+ <=> Pyruvate + NADH + H+ (R00703, EC 1.1.1.27). Catalysed by L-lactate dehydrogenase: 109216926, 109232867.
- Ethanol <=> Acetaldehyde. Ethanol + NADP+ <=> Acetaldehyde + NADPH + H+ (R00746, EC 1.1.1.2). Catalysed by alcohol dehydrogenase (NADP+): 109229463, 109229579.
- Ethanol <=> Acetaldehyde. Ethanol + NAD+ <=> Acetaldehyde + NADH + H+ (R00754, EC 1.1.1.1). Catalysed by alcohol dehydrogenase: 109212619, 109237070; S-(hydroxymethyl)glutathione dehydrogenase / alcohol dehydrogenase: 109208045, 109208714, 109235455, 109244125; alcohol dehydrogenase class-P: 109207487, 109210921.
- 5-Phosphoribosylamine <=> 5-Phospho-alpha-D-ribose 1-diphosphate. 5-Phosphoribosylamine + Diphosphate + L-Glutamate <=> L-Glutamine + 5-Phospho-alpha-D-ribose 1-diphosphate + H2O (R01072, EC 2.4.2.14). Catalysed by amidophosphoribosyltransferase: 109213280.
- L-Leucine <=> 4-Methyl-2-oxopentanoate. L-Leucine + 2-Oxoglutarate <=> 4-Methyl-2-oxopentanoate + L-Glutamate (R01090, EC 2.6.1.42). Catalysed by branched-chain amino acid aminotransferase: 109207780, 109211373, 109219791, 109228853, 109233330, 109239465, 109244694.
- Butanoyl-CoA <=> Crotonoyl-CoA. Butanoyl-CoA + FAD <=> FADH2 + Crotonoyl-CoA (R01175, EC 1.3.3.6, 1.3.8.7). Catalysed by acyl-CoA oxidase: 109209023, 109209299, 109219071, 109233299, 109241670; acyl-CoA dehydrogenase: 109217351.
- L-Asparagine <=> 3-Cyano-L-alanine. L-Asparagine <=> 3-Cyano-L-alanine + H2O (R01267, EC 3.5.5.4, 4.2.1.65). Catalysed by beta-cyano-L-alanine hydratase/nitrilase: 109229286.
- Phenyllactate <=> Phenylpyruvate. Phenyllactate + NAD+ <=> Phenylpyruvate + NADH + H+ (R01370, EC 1.1.1.237). Catalysed by hydroxyphenylpyruvate reductase: 109224021.
- Phenyllactate <=> Phenylpyruvate. Phenyllactate + NADP+ <=> Phenylpyruvate + NADPH + H+ (R01371, EC 1.1.1.237). Catalysed by hydroxyphenylpyruvate reductase: 109224021.
- alpha-D-Glucose <=> beta-D-Glucose (R01602, EC 5.1.3.3). Catalysed by aldose 1-epimerase: 109206609, 109206618, 109206628, 109206637, 109206650, 109223954, 109227257, 109241601.
- beta-D-Glucose <=> beta-D-Glucose 6-phosphate. ATP + beta-D-Glucose <=> ADP + beta-D-Glucose 6-phosphate (R01600, EC 2.7.1.1). Catalysed by hexokinase: 109210780, 109212980, 109217105, 109223998, 109234280, 109241760.
- alpha-D-Glucose <=> alpha-D-Glucose 6-phosphate. ATP + alpha-D-Glucose <=> ADP + alpha-D-Glucose 6-phosphate (R01786, EC 2.7.1.1). Catalysed by hexokinase: 109210780, 109212980, 109217105, 109223998, 109234280, 109241760.
- (S)-3-Hydroxybutanoyl-CoA <=> Acetoacetyl-CoA. (S)-3-Hydroxybutanoyl-CoA + NAD+ <=> Acetoacetyl-CoA + NADH + H+ (R01975, EC 1.1.1.35). Catalysed by enoyl-CoA hydratase/3-hydroxyacyl-CoA dehydrogenase: 109214987, 109218338, 109226540, 109234185, 109241281.
- 2-Hexaprenyl-3-methyl-5-hydroxy-6-methoxy-1,4-benzoquinone <=> Ubiquinone-6. 2-Hexaprenyl-3-methyl-5-hydroxy-6-methoxy-1,4-benzoquinone + S-Adenosyl-L-methionine <=> Ubiquinone-6 + S-Adenosyl-L-homocysteine (R02175, EC 2.1.1.64). Catalysed by polyprenyldihydroxybenzoate methyltransferase / 3-demethylubiquinol 3-O-methyltransferase: 109228760.
- N-Acetylornithine <=> N-Acetyl-L-glutamate 5-semialdehyde. N-Acetylornithine + 2-Oxoglutarate <=> N-Acetyl-L-glutamate 5-semialdehyde + L-Glutamate (R02283, EC 2.6.1.11). Catalysed by acetylornithine aminotransferase: 109239531.
- Cinnamaldehyde <=> Cinnamoyl-CoA. Cinnamaldehyde + CoA + NADP+ <=> Cinnamoyl-CoA + NADPH + H+ (R02506, EC 1.2.1.44). Catalysed by cinnamoyl-CoA reductase: 109218000, 109223865.
- (+)-Neomenthol <=> (-)-Menthone. (+)-Neomenthol + NADP+ <=> (-)-Menthone + NADPH + H+ (R02548, EC 1.1.1.208). Catalysed by (+)-neomenthol dehydrogenase: 109215279, 109215451, 109215453, 109216577, 109218715, 109218716, 109231105.
- Prunasin <=> Mandelonitrile. Prunasin + H2O <=> Mandelonitrile + D-Glucose (R02558, EC 3.2.1.21). Catalysed by beta-glucosidase: 109216074, 109228888, 109232441, 109238864, 109239403; beta-glucosidase: 109205647, 109211436, 109213055, 109231723, 109234023, 109235471, 109236201, 109239553, 109240178, 109240179; beta-glucosidase: 109205466, 109206440, 109206510, 109209672, 109212347, 109216742, 109216743, 109218525, 109219513, 109222485, 109225359, 109239927.
- Long-chain acyl-CoA <=> Long-chain fatty acid. Long-chain acyl-CoA + H2O <=> Long-chain fatty acid + CoA (R09450, EC 3.1.2.2). Catalysed by acyl-coenzyme A thioesterase 1/2/4: 109207941.
- Long-chain acyl-CoA <=> Wax ester (R09474, EC 2.3.1.20). Catalysed by diacylglycerol/phytol O-acyltransferase: 109207353, 109219600, 109235156.
- Long-chain acyl-CoA <=> Long-chain alcohol. Long-chain acyl-CoA + 2 NADPH + 2 H+ <=> Long-chain alcohol + 2 NADP+ + CoA (R10104, EC 1.2.1.84). Catalysed by alcohol-forming fatty acyl-CoA reductase: 109211410, 109219178, 109219617, 109221692, 109223302, 109227255, 109230589, 109235047, 109243026.
- Long-chain alcohol <=> Wax ester. Long-chain acyl-CoA + Long-chain alcohol <=> CoA + Wax ester (R13459, EC 2.3.1.75). Catalysed by long-chain-alcohol O-fatty-acyltransferase: 109208196.
- Tropine <=> Tropinone. Tropine + NADP+ <=> Tropinone + NADPH + H+ (R02832, EC 1.1.1.206). Catalysed by tropinone reductase I: 109207232, 109210892, 109210943, 109212643, 109214162, 109220571, 109221238, 109222305, 109228945, 109230582, 109244019.
- Prunasin <=> Amygdalin. Prunasin + D-Glucose <=> Amygdalin + H2O (R02985, EC 3.2.1.21). Catalysed by beta-glucosidase: 109216074, 109228888, 109232441, 109238864, 109239403; beta-glucosidase: 109205647, 109211436, 109213055, 109231723, 109234023, 109235471, 109236201, 109239553, 109240178, 109240179; beta-glucosidase: 109205466, 109206440, 109206510, 109209672, 109212347, 109216742, 109216743, 109218525, 109219513, 109222485, 109225359, 109239927.
- (S)-3-Hydroxybutanoyl-CoA <=> Crotonoyl-CoA. (S)-3-Hydroxybutanoyl-CoA <=> Crotonoyl-CoA + H2O (R03026, EC 4.2.1.17). Catalysed by enoyl-CoA hydratase: 109210931; enoyl-CoA hydratase/3-hydroxyacyl-CoA dehydrogenase: 109214987, 109218338, 109226540, 109234185, 109241281.
- (S)-2-Methylbutanoyl-CoA <=> 2-Methylbut-2-enoyl-CoA. (S)-2-Methylbutanoyl-CoA + Acceptor <=> 2-Methylbut-2-enoyl-CoA + Reduced acceptor (R03172, EC 1.3.8.7). Catalysed by acyl-CoA dehydrogenase: 109217351.
- Links (S)-2-Methylbutanoyl-CoA and CoA. (S)-2-Methylbutanoyl-CoA + Enzyme N6-(dihydrolipoyl)lysine <=> CoA + [Dihydrolipoyllysine-residue (2-methylpropanoyl)transferase] S-(2-methylbutanoyl)dihydrolipoyllysine (R03174, EC 2.3.1.168). Catalysed by 2-oxoisovalerate dehydrogenase E2 component (dihydrolipoyl transacylase): 109207854.
- (R)-3-(4-Hydroxyphenyl)lactate <=> 3-(4-Hydroxyphenyl)pyruvate. (R)-3-(4-Hydroxyphenyl)lactate + NAD+ <=> 3-(4-Hydroxyphenyl)pyruvate + NADH + H+ (R03337, EC 1.1.1.237). Catalysed by hydroxyphenylpyruvate reductase: 109224021.
- (R)-3-(4-Hydroxyphenyl)lactate <=> 3-(4-Hydroxyphenyl)pyruvate. (R)-3-(4-Hydroxyphenyl)lactate + NADP+ <=> 3-(4-Hydroxyphenyl)pyruvate + NADPH + H+ (R03339, EC 1.1.1.237). Catalysed by hydroxyphenylpyruvate reductase: 109224021.
- Lathosterol <=> 5alpha-Cholest-8-en-3beta-ol (R03353, EC 5.3.3.5). Catalysed by cholestenol Delta-isomerase: 109218089.
- (3Z)-Phytochromobilin <=> Biliverdin. (3Z)-Phytochromobilin + 2 Oxidized ferredoxin <=> Biliverdin + 2 Reduced ferredoxin (R03678, EC 1.3.7.4). Catalysed by phytochromobilin:ferredoxin oxidoreductase: 109228690.
- 5-Phosphoribosylamine <=> 5'-Phosphoribosylglycinamide. ATP + 5-Phosphoribosylamine + Glycine <=> ADP + Orthophosphate + 5'-Phosphoribosylglycinamide (R04144, EC 6.3.4.13). Catalysed by phosphoribosylamine---glycine ligase: 109205509, 109240632.
- 5'-Phosphoribosylglycinamide <=> 5'-Phosphoribosyl-N-formylglycinamide. 10-Formyltetrahydrofolate + 5'-Phosphoribosylglycinamide <=> Tetrahydrofolate + 5'-Phosphoribosyl-N-formylglycinamide (R04325, EC 2.1.2.2). Catalysed by phosphoribosylglycinamide formyltransferase: 109237898.
- 5'-Phosphoribosyl-N-formylglycinamide <=> 2-(Formamido)-N1-(5'-phosphoribosyl)acetamidine. ATP + 5'-Phosphoribosyl-N-formylglycinamide + L-Glutamine + H2O <=> ADP + Orthophosphate + 2-(Formamido)-N1-(5'-phosphoribosyl)acetamidine + L-Glutamate (R04463, EC 6.3.5.3). Catalysed by phosphoribosylformylglycinamidine synthase: 109244914.
- 2-(Formamido)-N1-(5'-phosphoribosyl)acetamidine <=> Aminoimidazole ribotide. ATP + 2-(Formamido)-N1-(5'-phosphoribosyl)acetamidine <=> ADP + Orthophosphate + Aminoimidazole ribotide (R04208, EC 6.3.3.1). Catalysed by phosphoribosylformylglycinamidine cyclo-ligase: 109234274.
- 1-(5-Phospho-D-ribosyl)-5-amino-4-imidazolecarboxylate <=> Aminoimidazole ribotide. 1-(5-Phospho-D-ribosyl)-5-amino-4-imidazolecarboxylate <=> Aminoimidazole ribotide + CO2 (R04209, EC 4.1.1.21). Catalysed by phosphoribosylaminoimidazole carboxylase: 109214079.
- 1-(5-Phospho-D-ribosyl)-5-amino-4-imidazolecarboxylate <=> 1-(5'-Phosphoribosyl)-5-amino-4-(N-succinocarboxamide)-imidazole. ATP + 1-(5-Phospho-D-ribosyl)-5-amino-4-imidazolecarboxylate + L-Aspartate <=> ADP + Orthophosphate + 1-(5'-Phosphoribosyl)-5-amino-4-(N-succinocarboxamide)-imidazole (R04591, EC 6.3.2.6). Catalysed by phosphoribosylaminoimidazole-succinocarboxamide synthase: 109217169.
- 1-(5'-Phosphoribosyl)-5-amino-4-(N-succinocarboxamide)-imidazole <=> 1-(5'-Phosphoribosyl)-5-amino-4-imidazolecarboxamide. 1-(5'-Phosphoribosyl)-5-amino-4-(N-succinocarboxamide)-imidazole <=> Fumarate + 1-(5'-Phosphoribosyl)-5-amino-4-imidazolecarboxamide (R04559, EC 4.3.2.2). Catalysed by adenylosuccinate lyase: 109234566, 109238973.
- 1-(5'-Phosphoribosyl)-5-amino-4-imidazolecarboxamide <=> 1-(5'-Phosphoribosyl)-5-formamido-4-imidazolecarboxamide. 10-Formyltetrahydrofolate + 1-(5'-Phosphoribosyl)-5-amino-4-imidazolecarboxamide <=> Tetrahydrofolate + 1-(5'-Phosphoribosyl)-5-formamido-4-imidazolecarboxamide (R04560, EC 2.1.2.3). Catalysed by phosphoribosylaminoimidazolecarboxamide formyltransferase / IMP cyclohydrolase: 109209938.
- (2S,3S)-3-Hydroxy-2-methylbutanoyl-CoA <=> 2-Methylbut-2-enoyl-CoA. (2S,3S)-3-Hydroxy-2-methylbutanoyl-CoA <=> 2-Methylbut-2-enoyl-CoA + H2O (R04204, EC 4.2.1.17). Catalysed by enoyl-CoA hydratase: 109210931.
- (-)-Jasmonic acid <=> Methyl jasmonate. S-Adenosyl-L-methionine + (-)-Jasmonic acid <=> S-Adenosyl-L-homocysteine + Methyl jasmonate (R05759, EC 2.1.1.141). Catalysed by jasmonate O-methyltransferase: 109244663.
- Divinyl chlorophyllide a <=> Chlorophyllide. Divinyl chlorophyllide a + NADPH + H+ <=> Chlorophyllide + NADP+ (R06272, EC 1.3.1.75). Catalysed by divinyl chlorophyllide a 8-vinyl-reductase: 109223504.
- Chlorophyllide <=> Protochlorophyllide. Chlorophyllide + NADP+ <=> Protochlorophyllide + NADPH + H+ (R03845, EC 1.3.1.33). Catalysed by protochlorophyllide reductase: 109205360, 109205667, 109219893.
- Protochlorophyllide <=> Divinylprotochlorophyllide. Divinylprotochlorophyllide + NADPH + H+ <=> Protochlorophyllide + NADP+ (R06896, EC 1.3.1.75). Catalysed by divinyl chlorophyllide a 8-vinyl-reductase: 109223504.
- Chlorophyllide <=> Chlorophyll a. Chlorophyll a + H2O <=> Chlorophyllide + Phytol (R05618, EC 3.1.1.14). Catalysed by chlorophyllase: 109214525, 109219777, 109220450, 109239633, 109241853.
- Chlorophyll a <=> Pheophytin a. Chlorophyll a + 2 H+ <=> Pheophytin a + Magnesium cation (R08584, EC 4.99.1.10). Catalysed by magnesium dechelatase: 109222385, 109229634, 109235637, 109238401, 109240001.
- Chlorophyllide <=> Chlorophyll a. Chlorophyllide + Phytyl diphosphate <=> Chlorophyll a + Diphosphate (R06284, EC 2.5.1.62). Catalysed by chlorophyll/bacteriochlorophyll a synthase: 109235321.
- Chlorophyllide <=> 7(1)-Hydroxychlorophyllide a. Chlorophyllide + Oxygen + NADPH + H+ <=> 7(1)-Hydroxychlorophyllide a + H2O + NADP+ (R08203, EC 1.14.13.122). Catalysed by chlorophyllide a oxygenase: 109210030, 109212272.
- 7(1)-Hydroxychlorophyllide a <=> Chlorophyllide b. 7(1)-Hydroxychlorophyllide a + Oxygen + NADPH + H+ <=> Chlorophyllide b + 2 H2O + NADP+ (R08204, EC 1.14.13.122). Catalysed by chlorophyllide a oxygenase: 109210030, 109212272.
- Chlorophyllide b <=> Chlorophyll b. Chlorophyllide b + Phytyl diphosphate <=> Chlorophyll b + Diphosphate (R09067, EC 2.5.1.62). Catalysed by chlorophyll/bacteriochlorophyll a synthase: 109235321.
- Chlorophyll b <=> 7(1)-Hydroxychlorophyll a. 7(1)-Hydroxychlorophyll a + NAD+ <=> Chlorophyll b + NADH + H+ (R09069, EC 1.1.1.294). Catalysed by chlorophyll(ide) b reductase: 109240921, 109243461.
- 7(1)-Hydroxychlorophyll a <=> Chlorophyll a. 7(1)-Hydroxychlorophyll a + 2 Reduced ferredoxin + 2 H+ <=> Chlorophyll a + 2 Oxidized ferredoxin + H2O (R09071, EC 1.17.7.2). Catalysed by 7-hydroxymethyl chlorophyll a reductase: 109232423.
- Chlorophyll b <=> 7(1)-Hydroxychlorophyll a. 7(1)-Hydroxychlorophyll a + NADP+ <=> Chlorophyll b + NADPH + H+ (R09070, EC 1.1.1.294). Catalysed by chlorophyll(ide) b reductase: 109240921, 109243461.
- Chlorophyllide b <=> Chlorophyll b. Chlorophyll b + H2O <=> Chlorophyllide b + Phytol (R09068, EC 3.1.1.14). Catalysed by chlorophyllase: 109214525, 109219777, 109220450, 109239633, 109241853.
- 7(1)-Hydroxychlorophyllide a <=> Chlorophyllide b. 7(1)-Hydroxychlorophyllide a + NAD+ <=> Chlorophyllide b + NADH + H+ (R08914, EC 1.1.1.294). Catalysed by chlorophyll(ide) b reductase: 109240921, 109243461.
- 7(1)-Hydroxychlorophyllide a <=> Chlorophyllide b. 7(1)-Hydroxychlorophyllide a + NADP+ <=> Chlorophyllide b + NADPH + H+ (R08915, EC 1.1.1.294). Catalysed by chlorophyll(ide) b reductase: 109240921, 109243461.
- Chlorophyllide <=> Pheophorbide a. Chlorophyllide + 2 H+ <=> Pheophorbide a + Magnesium cation (R09033, EC 4.99.1.10). Catalysed by magnesium dechelatase: 109222385, 109229634, 109235637, 109238401, 109240001.
- Pheophorbide a <=> Red chlorophyll catabolite. Pheophorbide a + 2 Reduced ferredoxin + 2 H+ + Oxygen <=> Red chlorophyll catabolite + 2 Oxidized ferredoxin (R08921, EC 1.14.15.17). Catalysed by pheophorbide a oxygenase: 109236990.
- Bacteriochlorophyllide a <=> Geranylgeranyl bacteriochlorophyllide a. Geranylgeranyl diphosphate + Bacteriochlorophyllide a <=> Geranylgeranyl bacteriochlorophyllide a + Diphosphate (R11514, EC 2.5.1.133). Catalysed by chlorophyll/bacteriochlorophyll a synthase: 109235321.
- Divinyl chlorophyllide a <=> Divinylprotochlorophyllide. Divinyl chlorophyllide a + NADP+ <=> Divinylprotochlorophyllide + NADPH + H+ (R06286, EC 1.3.1.33). Catalysed by protochlorophyllide reductase: 109205360, 109205667, 109219893.
- (-)-Epiafzelechin <=> Pelargonidin. (-)-Epiafzelechin + 2 NADP+ <=> Pelargonidin + 2 NADPH + H+ (R06541, EC 1.3.1.77). Catalysed by anthocyanidin reductase: 109243327.
- (-)-Epicatechin <=> Cyanidin. (-)-Epicatechin + 2 NADP+ <=> Cyanidin + 2 NADPH + H+ (R06542, EC 1.3.1.77). Catalysed by anthocyanidin reductase: 109243327.
- Cyanidin <=> Leucocyanidin. Cyanidin + Succinate + CO2 + 2 H2O <=> Leucocyanidin + 2-Oxoglutarate + Oxygen + H+ (R05036, EC 1.14.20.4). Catalysed by anthocyanidin synthase: 109212376.
- Leucocyanidin <=> Taxifolin. Leucocyanidin + NADP+ <=> Taxifolin + NADPH + H+ (R03636, EC 1.1.1.219). Catalysed by bifunctional dihydroflavonol 4-reductase/flavanone 4-reductase: 109208181, 109232046.
- Leucocyanidin <=> Taxifolin. Leucocyanidin + 2-Oxoglutarate + Oxygen <=> Taxifolin + Succinate + CO2 + H2O (R05723, EC 1.14.20.4). Catalysed by anthocyanidin synthase: 109212376.
- Leucocyanidin <=> (+)-Catechin. Leucocyanidin + NADPH + H+ <=> (+)-Catechin + NADP+ + H2O (R06532, EC 1.17.1.3). Catalysed by leucoanthocyanidin reductase: 109235276.
- Cyanidin <=> Cyanidin 3-O-glucoside. Cyanidin + UDP-glucose <=> Cyanidin 3-O-glucoside + UDP (R06535, EC 2.4.1.115). Catalysed by anthocyanidin 3-O-glucosyltransferase: 109205262, 109215787.
- (-)-Epigallocatechin <=> Delphinidin. (-)-Epigallocatechin + 2 NADP+ <=> Delphinidin + 2 NADPH + H+ (R06543, EC 1.3.1.77). Catalysed by anthocyanidin reductase: 109243327.
- Delphinidin <=> Leucodelphinidin. Delphinidin + Succinate + CO2 + 2 H2O <=> Leucodelphinidin + 2-Oxoglutarate + Oxygen + H+ (R05037, EC 1.14.20.4). Catalysed by anthocyanidin synthase: 109212376.
- Leucodelphinidin <=> Dihydromyricetin. Leucodelphinidin + NADP+ <=> Dihydromyricetin + NADPH + H+ (R05038, EC 1.1.1.219). Catalysed by bifunctional dihydroflavonol 4-reductase/flavanone 4-reductase: 109208181, 109232046.
- Leucodelphinidin <=> (+)-Gallocatechin. Leucodelphinidin + NADPH + H+ <=> (+)-Gallocatechin + NADP+ + H2O (R06533, EC 1.17.1.3). Catalysed by leucoanthocyanidin reductase: 109235276.
- Delphinidin <=> Delphinidin 3-O-glucoside. Delphinidin + UDP-glucose <=> Delphinidin 3-O-glucoside + UDP (R06536, EC 2.4.1.115). Catalysed by anthocyanidin 3-O-glucosyltransferase: 109205262, 109215787.
- Nicotine <=> Nornicotine (R06738). Catalysed by nicotine N-demethylase: 109234625.
- Lathosterol <=> 7-Dehydrocholesterol. Lathosterol + 2 Ferrocytochrome b5 + Oxygen + 2 H+ <=> 7-Dehydrocholesterol + 2 Ferricytochrome b5 + 2 H2O (R07215, EC 1.14.19.20). Catalysed by Delta7-sterol 5-desaturase: 109239954, 109244993.
- 1,7-Dimethylxanthine <=> 1,7-Dimethyluric acid. 1,7-Dimethylxanthine + Oxygen + H2O <=> 1,7-Dimethyluric acid + Hydrogen peroxide (R07977, EC 1.17.3.2). Catalysed by xanthine dehydrogenase/oxidase: 109241093.
- Primary fluorescent chlorophyll catabolite <=> Red chlorophyll catabolite. Primary fluorescent chlorophyll catabolite + 2 Oxidized ferredoxin <=> Red chlorophyll catabolite + 2 Reduced ferredoxin + 2 H+ (R09032, EC 1.3.7.12). Catalysed by red chlorophyll catabolite reductase: 109211050.
- Long-chain aldehyde <=> Alkane. Long-chain aldehyde <=> Alkane + CO (R09466, EC 4.1.99.5). Catalysed by aldehyde decarbonylase: 109209082, 109209347, 109214395, 109222351, 109223843, 109234408, 109234411, 109244845.
- (2E,6E)-Farnesol <=> trans,trans-Farnesyl phosphate. (2E,6E)-Farnesol + CTP <=> trans,trans-Farnesyl phosphate + CDP (R09849, EC 2.7.1.216). Catalysed by farnesol kinase: 109214544.
- (+)-Secoisolariciresinol <=> (-)-Lariciresinol. (+)-Secoisolariciresinol + NADP+ <=> (-)-Lariciresinol + NADPH + H+ (R10228, EC 1.23.1.4). Catalysed by pinoresinol/lariciresinol reductase: 109227228.
- (-)-Lariciresinol <=> (-)-Pinoresinol. (-)-Lariciresinol + NADP+ <=> (-)-Pinoresinol + NADPH + H+ (R10227, EC 1.23.1.3). Catalysed by pinoresinol/lariciresinol reductase: 109227228.
- (2E,6E)-Farnesol <=> 2-trans,6-trans-Farnesal. (2E,6E)-Farnesol + NAD+ <=> 2-trans,6-trans-Farnesal + NADH + H+ (R10412, EC 1.1.1.354). Catalysed by NAD+-dependent farnesol dehydrogenase: 109217688, 109235514, 109235516.
- Very-long-chain (3R)-3-hydroxyacyl-CoA <=> Very-long-chain 3-oxoacyl-CoA. Very-long-chain (3R)-3-hydroxyacyl-CoA + NADP+ <=> Very-long-chain 3-oxoacyl-CoA + NADPH + H+ (R10826, EC 1.1.1.330). Catalysed by 17beta-estradiol 17-dehydrogenase / very-long-chain 3-oxoacyl-CoA reductase: 109207128, 109233218, 109238276.
- Very-long-chain (3R)-3-hydroxyacyl-CoA <=> Very-long-chain trans-2,3-dehydroacyl-CoA. Very-long-chain (3R)-3-hydroxyacyl-CoA <=> Very-long-chain trans-2,3-dehydroacyl-CoA + H2O (R10827, EC 4.2.1.134). Catalysed by very-long-chain (3R)-3-hydroxyacyl-CoA dehydratase: 109239572, 109240388, 109240786.
- Very-long-chain trans-2,3-dehydroacyl-CoA <=> Very-long-chain acyl-CoA. Very-long-chain acyl-CoA + NADP+ <=> Very-long-chain trans-2,3-dehydroacyl-CoA + NADPH + H+ (R10828, EC 1.3.1.93). Catalysed by very-long-chain enoyl-CoA reductase: 109240729.
- Bacteriochlorophyll a <=> Geranylgeranyl bacteriochlorophyllide a. Bacteriochlorophyll a + 3 NADP+ <=> Geranylgeranyl bacteriochlorophyllide a + 3 NADPH + 3 H+ (R11226, EC 1.3.1.111). Catalysed by geranylgeranyl diphosphate/geranylgeranyl-bacteriochlorophyllide a reductase: 109223807, 109226123.
- Dihydro-4-coumaroyl-CoA <=> Phloretin. Dihydro-4-coumaroyl-CoA + 3 Malonyl-CoA <=> Phloretin + 4 CoA + 3 CO2 (R12117, EC 2.3.1.74). Catalysed by chalcone synthase: 109207770, 109212385, 109215849, 109224243, 109227353.
- 9-Hydroxy-12-oxo-10(E),15(Z)-octadecadienoic acid <=> 9-Hydroxy-12-oxo-15(Z)-octadecenoic acid. 9-Hydroxy-12-oxo-10(E),15(Z)-octadecadienoic acid + NADPH + H+ <=> 9-Hydroxy-12-oxo-15(Z)-octadecenoic acid + NADP+ (R12141, EC 1.3.1.-). Catalysed by chloroplastic oxoene reductase: 109205252, 109205253, 109205254.
- Phenyllactylglucose + Tropine <=> Littorine. Tropine + Phenyllactylglucose <=> Littorine + D-Glucose (R08432, EC 2.4.1.400). Catalysed by littorine synthase: 109241841.
- 4-(1-Methyl-2-pyrrolidinyl)-3-oxobutanoate <=> Tropinone. 4-(1-Methyl-2-pyrrolidinyl)-3-oxobutanoate + [Reduced NADPH---hemoprotein reductase] + Oxygen <=> Ecgonone + [Oxidized NADPH---hemoprotein reductase] + 2 H2O (R13546, EC 1.14.14.194). Catalysed by ecgonone synthase: 109235450.
- UDP-glucose <=> D-Glucose 1-phosphate. UDP-glucose + H2O <=> UMP + D-Glucose 1-phosphate (R00287, EC 3.6.1.9). Catalysed by ectonucleotide pyrophosphatase/phosphodiesterase family member 1/3: 109228496, 109228497.
- UDP-glucose <=> D-Glucose 1-phosphate. UTP + D-Glucose 1-phosphate <=> Diphosphate + UDP-glucose (R00289, EC 2.7.7.64, 2.7.7.9). Catalysed by UTP--glucose-1-phosphate uridylyltransferase: 109216357, 109225282, 109239843; UDP-sugar pyrophosphorylase: 109234273.
- UDP-glucose <=> Amylose. UDP-glucose + Amylose <=> UDP + Amylose (R00292, EC 2.4.1.242). Catalysed by granule-bound starch synthase: 109237066.
- D-Fructose <=> D-Fructose 6-phosphate. ATP + D-Fructose <=> ADP + D-Fructose 6-phosphate (R00760, EC 2.7.1.1, 2.7.1.4). Catalysed by hexokinase: 109210780, 109212980, 109217105, 109223998, 109234280, 109241760; fructokinase: 109206793, 109208885, 109209744, 109218287, 109231986, 109237608.
- UDP-glucose <=> Sucrose 6'-phosphate. UDP-glucose + D-Fructose 6-phosphate <=> UDP + Sucrose 6'-phosphate (R00766, EC 2.4.1.14). Catalysed by sucrose-phosphate synthase: 109216583, 109234218, 109241833, 109243985.
- Sucrose 6'-phosphate <=> Sucrose. Sucrose 6'-phosphate + H2O <=> Sucrose + Orthophosphate (R00805, EC 3.1.3.24). Catalysed by sucrose-6-phosphatase: 109214337.
- Sucrose <=> D-Fructose. Sucrose + H2O <=> D-Fructose + D-Glucose (R00801, EC 3.2.1.20, 3.2.1.26). Catalysed by alpha-glucosidase: 109219817; beta-fructofuranosidase: 109206699, 109212739, 109212885, 109213795, 109220828, 109223740, 109233244, 109236544, 109237747, 109239083, 109241117.
- Sucrose <=> UDP-glucose. UDP-glucose + D-Fructose <=> UDP + Sucrose (R00806, EC 2.4.1.13). Catalysed by sucrose synthase: 109206481, 109208908, 109214879, 109226534, 109228646, 109242798.
- UDP-glucose <=> alpha,alpha'-Trehalose 6-phosphate. UDP-glucose + alpha-D-Glucose 6-phosphate <=> UDP + alpha,alpha'-Trehalose 6-phosphate (R02737, EC 2.4.1.15). Catalysed by trehalose 6-phosphate synthase/phosphatase: 109215018, 109215504, 109217832, 109227075, 109232264, 109234563, 109235464, 109236849, 109238972, 109239237, 109242959.
- alpha,alpha'-Trehalose 6-phosphate <=> alpha,alpha-Trehalose. alpha,alpha'-Trehalose 6-phosphate + H2O <=> alpha,alpha-Trehalose + Orthophosphate (R02778, EC 3.1.3.12). Catalysed by trehalose 6-phosphate phosphatase: 109212886, 109217927, 109225895, 109227176, 109231209, 109235438, 109237101; trehalose 6-phosphate synthase/phosphatase: 109215018, 109215504, 109217832, 109227075, 109232264, 109234563, 109235464, 109236849, 109238972, 109239237, 109242959.
- Links UDP-glucose and UDP-6-sulfoquinovose. UDP-glucose + Sulfite <=> UDP-6-sulfoquinovose + H2O (R05775, EC 3.13.1.1). Catalysed by UDP-sulfoquinovose synthase: 109231403.
- (S)-3-Methyl-2-oxopentanoic acid + Enzyme N6-(lipoyl)lysine <=> [Dihydrolipoyllysine-residue (2-methylpropanoyl)transferase] S-(2-methylbutanoyl)dihydrolipoyllysine + CO2 (R04225, EC 1.2.4.4). Catalysed by 2-oxoisovalerate dehydrogenase E1 component subunit alpha: 109207571, 109220483, 109223311, 109225449; 2-oxoisovalerate dehydrogenase E1 component subunit beta: 109215342.
- 4-(1-Methyl-2-pyrrolidinyl)-3-oxobutanoate <=> Tropinone (R06733). Catalysed by ecgonone synthase: 109235450.
- Prephytoene diphosphate <=> all-trans-Phytoene + Diphosphate (R07270, EC 2.5.1.32). Catalysed by 15-cis-phytoene synthase: 109207922, 109242797.
- Episterol + 2 Ferrocytochrome b5 + Oxygen + 2 H+ <=> 5,7,24(28)-Ergostatrienol + 2 Ferricytochrome b5 + 2 H2O (R07505). Catalysed by Delta7-sterol 5-desaturase: 109239954, 109244993.
- Enzyme N6-(dihydrolipoyl)lysine + NAD+ <=> Enzyme N6-(lipoyl)lysine + NADH + H+ (R07618, EC 1.8.1.4). Catalysed by dihydrolipoyl dehydrogenase: 109222903, 109225144, 109225151, 109233010, 109235719.

Other genes on the map:
- 109237988: pyruvate, phosphate dikinase, chloroplastic isoform X1 [K01006; EC 2.7.9.1]
- 109207643: pyruvate decarboxylase 1-like [K01568; EC 4.1.1.1]
- 109214104: pyruvate decarboxylase 2 isoform X1 [K01568; EC 4.1.1.1]
- 109222793: pyruvate decarboxylase 2-like [K01568; EC 4.1.1.1]
- 109233225: pyruvate decarboxylase 1 [K01568; EC 4.1.1.1]
- 109233457: pyruvate decarboxylase 1-like [K01568; EC 4.1.1.1]
- 109218257: N-carbamoylputrescine amidase [K12251; EC 3.5.1.53]
- 109212633: cytochrome P450 734A1-like [K15639; EC 1.14.-.-]
- 109220685: cytochrome P450 734A1-like [K15639; EC 1.14.-.-]
- 109229259: cytochrome P450 711A1 [K20771; EC 1.14.-.-]
- 109221059: gamma-glutamyl peptidase 3-like [K22314; EC 3.4.19.16]
- 109229136: gamma-glutamyl peptidase 5-like [K22314; EC 3.4.19.16]

Modules complete in this genome:
- Lysine biosynthesis, DAP aminotransferase pathway, aspartate => lysine (M00527)
- Tocopherol/tocotorienol biosynthesis, homogentisate + phytyl/geranylgeranyl-PP => tocopherol/tocotorienol (M00112)
- Jasmonic acid biosynthesis (M00113)
- Valine/isoleucine biosynthesis, pyruvate => valine / 2-oxobutanoate => isoleucine (M00019)
- Cysteine biosynthesis, serine => cysteine (M00021)
- Shikimate pathway, phosphoenolpyruvate + erythrose-4P => chorismate (M00022)
- Tryptophan biosynthesis, chorismate => tryptophan (M00023)
- Riboflavin biosynthesis, plants and bacteria, GTP => riboflavin/FMN/FAD (M00125)
- Ethylene biosynthesis, methionine => ethylene (M00368)
- C10-C20 isoprenoid biosynthesis, bacteria (M00364)
- C10-C20 isoprenoid biosynthesis, plants (M00366)
- Histidine biosynthesis, PRPP => histidine (M00026)
- Tyrosine biosynthesis, chorismate => arogenate => tyrosine (M00040)
- Flavanone biosynthesis, phenylalanine => naringenin (M00137)
- Flavonoid biosynthesis, naringenin => pelargonidin (M00138)
- Monolignol biosynthesis, phenylalanine/tyrosine => monolignol (M00039)
- Castasterone biosynthesis, plants, campesterol => castasterone (M00371)
- Glyoxylate cycle (M00012)
- Abscisic acid biosynthesis, plants, 9'-cis-neoxanthin/9-cis-violaxanthin => abscisic acid (M00372)
- Ascorbate biosynthesis, plants, fructose-6P => ascorbate (M00114)
- Threonine biosynthesis, aspartate => homoserine => threonine (M00018)
- Heme biosynthesis, plants and bacteria, glutamate => heme (M00121)
- C5 isoprenoid biosynthesis, mevalonate pathway (M00095)
- C5 isoprenoid biosynthesis, non-mevalonate pathway (M00096)
- Lycopene biosynthesis, geranylgeranyl-PP => lycopene (M00097)
- Photorespiration (M00532)
- Leucine biosynthesis, 2-oxoisovalerate => 2-oxoisocaproate (M00432)
- Phenylalanine biosynthesis, chorismate => arogenate => phenylalanine (M00910)
- Gibberellin A12 biosynthesis, plants, GAPP => GA12 (M00927)
- Phytosterol biosynthesis, squalene 2,3-epoxide => campesterol/sitosterol (M00917)
- Phylloquinone biosynthesis, chorismate (+ phytyl-PP) => phylloquinol (M00932)
- Plastoquinone biosynthesis, homogentisate + solanesyl-PP => plastoquinol (M00933)
- Melatonin biosynthesis, plants, tryptophan => serotonin => melatonin (M00936)
- Gibberellin A4/A1 biosynthesis, plants, GA12/GA53 => GA4/GA1 (M00928)
- Lutein biosynthesis, plants, lycopene => lutein (M01040)
- Xanthophyll cycle (M01046)
- Zeaxanthin biosynthesis, lycopene => beta-carotene => zeaxanthin (M01045)

Related pathways:
- Glycolysis / Gluconeogenesis; Citrate cycle (TCA cycle); Pentose phosphate pathway; Ascorbate and aldarate metabolism; Cutin, suberine and wax biosynthesis; Steroid biosynthesis; Ubiquinone and other terpenoid-quinone biosynthesis; Arginine biosynthesis; Purine metabolism; Caffeine metabolism; Alanine, aspartate and glutamate metabolism; Glycine, serine and threonine metabolism; Monobactam biosynthesis; Cysteine and methionine metabolism; Valine, leucine and isoleucine degradation; Valine, leucine and isoleucine biosynthesis; Lysine biosynthesis; Histidine metabolism; Tryptophan metabolism; Phenylalanine, tyrosine and tryptophan biosynthesis; Phosphonate and phosphinate metabolism; Cyanoamino acid metabolism; Starch and sucrose metabolism; Glycerophospholipid metabolism; alpha-Linolenic acid metabolism; Glyoxylate and dicarboxylate metabolism; Butanoate metabolism; Riboflavin metabolism; Pantothenate and CoA biosynthesis; Porphyrin metabolism; Terpenoid backbone biosynthesis; Monoterpenoid biosynthesis; Diterpenoid biosynthesis; Brassinosteroid biosynthesis; Carotenoid biosynthesis; Zeatin biosynthesis; Sesquiterpenoid and triterpenoid biosynthesis; Phenylpropanoid biosynthesis; Flavonoid biosynthesis; Anthocyanin biosynthesis; Isoflavonoid biosynthesis; Flavone and flavonol biosynthesis; Stilbenoid, diarylheptanoid and gingerol biosynthesis; Isoquinoline alkaloid biosynthesis; Tropane, piperidine and pyridine alkaloid biosynthesis; Betalain biosynthesis; Glucosinolate biosynthesis; Biosynthesis of various alkaloids; Biosynthesis of various plant secondary metabolites
